pol1_transposed_filled_constrained (YahyaFarooqi/AntiGEM): Cell Envelope Biosynthesis
Organism: Bacillus subtilis subsp. subtilis str. 168
17 reactions and 18 genes.
The model file names no subsystems; reactions are grouped by the subsystem or pathway that their identifiers have in BiGG, VMH, KEGG or MetaCyc, so a group may be only a fragment of its pathway.

1. D-alanine-D-alanine ligase (reversible) (ALAALAr), EC 6.3.2.4
   2 D-Alanine + ATP <=> ADP + D-Alanyl-D-alanine + H+ + Phosphate  (cytosol)
   Genes: ddlA [BSU04560]

2. UDP-N-acetylmuramoyl-L-alanyl-D-glutamyl-meso-2,6-diaminopimeloyl-D-alanyl-D-alanine synthetase (UGMDDS), EC 6.3.2.10
   D-Alanyl-D-alanine + ATP + UDP-N-acetylmuramoyl-L-alanyl-D-gamma-glutamyl-meso-2,6-diaminopimelate => ADP + H+ + Phosphate + UDP-N-acetylmuramoyl-L-alanyl-D-glutamyl-meso-2,6-diaminopimeloyl-D-alanyl-D-alanine  (cytosol)
   Genes: murF [BSU04570]

3. Phospho-N-acetylmuramoyl-pentapeptide-transferase (meso-2,6-diaminopimelate) (PAPPT3), EC 2.7.8.13
   Undecaprenyl phosphate + UDP-N-acetylmuramoyl-L-alanyl-D-glutamyl-meso-2,6-diaminopimeloyl-D-alanyl-D-alanine => Undecaprenyl-diphospho-N-acetylmuramoyl-L-alanyl-D-glutamyl-meso-2,6-diaminopimeloyl-D-alanyl-D-alanine + UMP  (cytosol)
   Genes: mraY [BSU15190]

4. UDP-N-acetylglucosamine-N-acetylmuramyl-(pentapeptide)pyrophosphoryl-undecaprenol N-acetylglucosamine transferase (UAGPT3), EC 2.4.1.227
   UDP-N-acetyl-D-glucosamine + Undecaprenyl-diphospho-N-acetylmuramoyl-L-alanyl-D-glutamyl-meso-2,6-diaminopimeloyl-D-alanyl-D-alanine => H+ + Undecaprenyl-diphospho-N-acetylmuramoyl-(N-acetylglucosamine)-L-ala-D-glu-meso-2,6-diaminopimeloyl-D-ala-D-ala + UDP  (cytosol)
   Genes: murG [BSU15220]

5. Glucosamine-1-phosphate N-acetyltransferase (G1PACT), EC 2.3.1.4, 2.3.1.157
   Acetyl-CoA + D-Glucosamine 1-phosphate <=> N-Acetyl-D-glucosamine 1-phosphate + CoA + H+  (cytosol)
   Genes: glmU [BSU00500]

6. UDP-N-acetylglucosamine diphosphorylase (UAGDP), EC 2.7.7.23
   N-Acetyl-D-glucosamine 1-phosphate + H+ + UTP <=> Diphosphate + UDP-N-acetyl-D-glucosamine  (cytosol)
   Genes: glmU [BSU00500]

7. UDP-N-acetylglucosamine 2-epimerase (UAG2E), EC 5.1.3.14
   UDP-N-acetyl-D-glucosamine <=> UDP-N-acetyl-D-mannosamine  (cytosol)
   Genes: mnaA [BSU35660]

8. UDP-N-acetylglucosamine 1-carboxyvinyltransferase (UAGCVT), EC 2.5.1.7
   Phosphoenolpyruvate + UDP-N-acetyl-D-glucosamine => Phosphate + UDP-N-acetyl-3-O-(1-carboxyvinyl)-D-glucosamine  (cytosol)
   Genes: murAA [BSU36760] or murAB [BSU37100]

9. UDP-N-acetylenolpyruvoylglucosamine reductase (UAPGR), EC 1.3.1.98
   H+ + NADPH + UDP-N-acetyl-3-O-(1-carboxyvinyl)-D-glucosamine => NADP+ + UDP-N-acetylmuramate  (cytosol)
   Genes: murB [BSU15230]

10. UDP-N-acetylmuramoyl-L-alanine synthetase (UAMAS), EC 6.3.2.8
   L-Alanine + ATP + UDP-N-acetylmuramate => ADP + H+ + Phosphate + UDP-N-acetylmuramoyl-L-alanine  (cytosol)
   Genes: murC [BSU29790]

11. UDP-N-acetylmuramoyl-L-alanyl-D-glutamate synthetase (UAMAGS), EC 6.3.2.9
   ATP + D-Glutamate + UDP-N-acetylmuramoyl-L-alanine => ADP + H+ + Phosphate + UDP-N-acetylmuramoyl-L-alanyl-D-glutamate  (cytosol)
   Genes: murD [BSU15200]

12. UDP-N-acetylmuramoyl-L-alanyl-D-glutamyl-meso-2,6-diaminopimelate synthetase (UAAGDS), EC 6.3.2.13
   Meso-2,6-Diaminoheptanedioate + ATP + UDP-N-acetylmuramoyl-L-alanyl-D-glutamate => ADP + H+ + Phosphate + UDP-N-acetylmuramoyl-L-alanyl-D-gamma-glutamyl-meso-2,6-diaminopimelate  (cytosol)
   Genes: murE [BSU15180]

13. UTP-glucose-1-phosphate uridylyltransferase (irreversible) (GALUi), EC 2.7.7.9, 2.7.7.64
   D-Glucose 1-phosphate + H+ + UTP <=> Diphosphate + UDPglucose  (cytosol)
   Genes: gtaB [BSU35670]

14. Glutamate racemase (GLUR), EC 5.1.1.3
   D-Glutamate <=> L-Glutamate  (cytosol)
   Genes: murI [BSU26810] or rcmE [BSU28390]

15. Glutamine-fructose-6-phosphate transaminase (GF6PTA), EC 2.6.1.16
   D-Fructose 6-phosphate + L-Glutamine => D-Glucosamine 6-phosphate + L-Glutamate  (cytosol)
   Genes: glmS [BSU01780]

16. Phosphoglucosamine mutase (PGAMT), EC 5.4.2.10
   D-Glucosamine 1-phosphate <=> D-Glucosamine 6-phosphate  (cytosol)
   Genes: glmM [BSU01770]

17. Undecaprenyl-diphosphatase (UDCPDP)
   H2O + Undecaprenyl diphosphate => H+ + Phosphate + Undecaprenyl phosphate  (cytosol)
   Genes: uppP [BSU31150]

Genes: ddlA, glmU, gtaB, murI, rcmE, glmS, murE, mnaA, murG, murAA, murAB, murD, murC, murB, uppP, murF, mraY, glmM